One subsystem of SRR9220221.asm1 (Gibbons-Lab/2021_microbiome_course_data), a genome-scale metabolic model of an organism or community that the file does not name: 3 reactions and 2 genes.
The model file names no subsystems; reactions are grouped by the subsystem or pathway that their identifiers have in BiGG, VMH, KEGG or MetaCyc, so a group may be only a fragment of its pathway.

- H2O + Diphosphate -> 2 Phosphate + H+ in the cytosol. Inorganic diphosphatase, encoded by k141_199_25.
- 47 GDP + Polyphosphate 50 -> 47 GTP + Inorganic triphosphate in the cytosol. Polyphosphate utilization  GDP dependent, encoded by k141_140_44.
- 47 ATP + Inorganic triphosphate <-> 47 ADP + Polyphosphate 50 in the cytosol. Polyphosphate kinase  PolyP synthesis, encoded by k141_140_44.

Subsystem: Inorganic polyphosphates metabolism